One subsystem of Path2Models BMID000000141033, a genome-scale metabolic model of Pyrococcus horikoshii (strain ATCC 700860 / DSM 12428 / JCM 9974 / NBRC 100139 / OT-3): 1 reaction and 3 genes.
The model assigns no subsystems; reactions are grouped by the KEGG pathway of their KEGG reaction, so a group may be only a fragment of its pathway. Arrows are two-way because the pipeline did not curate directions.

1. L-glutamate:NAD+ oxidoreductase (deaminating), EC 1.4.1.2, 1.4.1.3, 1.4.1.4
   H2O + NAD(+) + L-glutamate <=> H(+) + NADH(2-) + NH4(+) + 2-oxoglutarate  (intracellular)
   Genes: gdhA [PH1593] or PH_RS03615 [PH0771] or gltA [PH0876] or gltA [PH1873]

Subsystem: Taurine and hypotaurine metabolism